Galactose metabolism in Pseudoalteromonas arctica A 37 1 2
Subsystem of AGORA2 Pseudoalteromonas arctica A 37 1 2, a genome-scale metabolic model of Pseudoalteromonas arctica A 37 1 2, version 2.01. It holds 7 reactions and 8 genes.
Reactions are grouped by the subsystem they have in other AGORA2 strains.

1. 2-dehydro-3-deoxygalactonokinase (DDGALK), EC 2.7.1.58
   2-Dehydro-3-deoxy-D-galactonate + ATP -> 2-Dehydro-3-deoxy-D-galactonate 6-phosphate + ADP + H+  (cytoplasm)
   Genes: PARC_RS01105

2. b-galactosidase (LACZ), EC 3.2.1.23
   H2O + Lactose -> D-Galactose + D-glucose  (cytoplasm)
   Genes: PARC_RS14205

3. Galactokinase (GALK), EC 2.7.1.6
   ATP + D-Galactose -> ADP + D-galactopyranose 1-phosphate + H+  (cytoplasm)
   Genes: galK or galK or galK

4. Galactose-1-Phosphate Uridylyltransferase (GALT), EC 2.7.7.10, 2.7.7.64
   D-galactopyranose 1-phosphate + H+ + UTP <-> Diphosphate + UDP-D-galactose(2-)  (cytoplasm)
   Genes: PARC_RS09420 or PARC_RS07445 or PARC_RS01135

5. UDPglucose 4-Epimerase (UDPG4E), EC 5.1.3.2
   UDPglucose <-> UDP-D-galactose(2-)  (cytoplasm)
   Genes: galE or galE or galE

6. UDPglucose-Hexose-1-Phosphate Uridylyltransferase (UGLT), EC 2.7.7.12
   D-galactopyranose 1-phosphate + UDPglucose <-> D-Glucose 1-phosphate + UDP-D-galactose(2-)  (cytoplasm)

7. UTP-Glucose-1-Phosphate Uridylyltransferase (GALU), EC 2.7.7.9
   D-Glucose 1-phosphate + H+ + UTP <-> Diphosphate + UDPglucose  (cytoplasm)
   Genes: galU or galU or galU

Genes: PARC_RS01105, galK, PARC_RS09420, PARC_RS07445, PARC_RS01135, galU, PARC_RS14205, galE